Exchange and demand reactions in Mobilibacterium timonense
Subsystem of 1871012.0 (lanl/friendlyNets), a genome-scale metabolic model of Mobilibacterium timonense. It holds 67 reactions.

Boundary reactions, extracellular space, both ways: Pb; L-Proline; Na+; Cd2+; Cbl; Cu2+; L-Leucine; Cys-Gly; hexanesulfonate; H+; K+; Phosphate; Zn2+; Melibiose; ethanesulfonate; Taurine; Spermidine; Xylose; L-Alanine; Putrescine; Allantoin; Riboflavin; D-Alanine; Cytosine; Thiamin; Fe2+; Isethionate; butanesulfonate; BET; Formate; Co2+; Hg2+; L-Cysteate; MOPS; Sulfoacetate; Mg; L-Isoleucine; BIOT; Vitamin B12; methanesulfonate; Uracil; L-Valine; Calomide; Ala-Ala; Cl-; H2O; fe3; O2; CO2.
Boundary reactions, cytosol, leaves the system: Biomass; glycogen(n-1); S-Adenosyl-4-methylthio-2-oxobutanoate.
Boundary reactions, extracellular space, enters the system: L-Lysine; Mn2+; Deoxyadenosine; Folate; L-Tryptophan; GSH; Ca2+; 8-Amino-7-oxononanoate; Heme; L-Tyrosine; Dephospho-CoA; S-Adenosyl-L-methionine; L-Phenylalanine; 1,2-Diacyl-sn-glycerol dioctadecanoyl.
Boundary reactions, extracellular space, leaves the system: 7-8-Diaminononanoate.